Drug metabolism - cytochrome P450 in an organism or community that the file does not name
Subsystem of 1496.2554.PATRIC.KEGGprot.bhi (csbl/cdifficile_diet_interactions), a genome-scale metabolic model of an organism or community that the file does not name. It holds 3 reactions and 2 genes.
The model file names no subsystems; reactions are grouped by the subsystem or pathway that their identifiers have in BiGG, VMH, KEGG or MetaCyc, so a group may be only a fragment of its pathway.
Identifiers like toc:Toce_0214 are KEGG genes, often of other species, which seem to stand in for this genome's matching genes.

- 2-Phenyl-1,3-propanediol monocarbamate + NAD <-> 3-Carbamoyl-2-phenylpropionaldehyde + NADH + H+ in the cytosol. 2-phenyl-1,3-propanediol monocarbamate:NAD+ oxidoreductase (EC 1.1.1.1), encoded by toc:Toce_0214 or phy:AJ81_06075.
- 4-Hydroxy-5-phenyltetrahydro-1,3-oxazin-2-one + NAD -> 5-Phenyl-1,3-oxazinane-2,4-dione + NADH + H+ in the cytosol. 4-hydroxy-5-phenyltetrahydro-1,3-oxazin-2-one:NAD+ oxidoreductase (EC 1.1.1.1), encoded by toc:Toce_0214 or phy:AJ81_06075.
- Aldophosphamide + NADH + H+ <-> Alcophosphamide + NAD in the cytosol. alcophosphamide:NAD+ oxidoreductase (EC 1.1.1.1), encoded by toc:Toce_0214 or phy:AJ81_06075.